ABC transporters - Corynebacterium ulcerans 05146
KEGG pathway cuz02010
Organism: Corynebacterium ulcerans 05146 (Prokaryotes > Bacteria > Actinomycetota > Corynebacterium)
The steps and any description are KEGG's general ones. This genome's genes are matched to them by orthology.
Only part of this genome's gene assignments is listed here.
Class: Environmental Information Processing > Membrane transport

The ATP-binding cassette (ABC) transporters form one of the largest known protein families, and are widespread in bacteria, archaea, and eukaryotes. They couple ATP hydrolysis to active transport of a wide variety of substrates such as ions, sugars, lipids, sterols, peptides, proteins, and drugs. The structure of a prokaryotic ABC transporter usually consists of three components; typically two integral membrane proteins each having six transmembrane segments, two peripheral proteins that bind and hydrolyze ATP, and a periplasmic (or lipoprotein) substrate-binding protein. Many of the genes for the three components form operons as in fact observed in many bacterial and archaeal genomes. On the other hand, in a typical eukaryotic ABC transporter, the membrane spanning protein and the ATP-binding protein are fused, forming a multi-domain protein with the membrane-spanning domain (MSD) and the nucleotide-binding domain (NBD).

## Interactions and regulation (reference wiring, genes placed by orthology)
  Orthophosphate is linked to the complex of pstB + pstA + pstC + pstS (relation type not given).
  Lipopolysaccharide is linked to the complex of rfbE + rfbD (relation type not given).
  L-Glutamate is linked to the complex of gluA + gluD + gluC + gluB (relation type not given).
  Maltose/Maltodextrin is linked to malK (relation type not given).
  Betaine/Choline/L-Proline is linked to the complex of opuBA + opuBD + opuAC (relation type not given).
  Galactose oligosaccharide/Cyclomaltodextrin/Maltodextrin is linked to the complex of malK + malG1 + malF1 + malE1 (relation type not given).
  Melibiose/Raffinose/Isomaltotriose is linked to malK (relation type not given).
  Mannitol/D-Sorbitol is linked to malK (relation type not given).
  D-Methionine is linked to the complex of metI + metQ/metQ1 (relation type not given).
  Sucrose/Maltose/alpha,alpha-Trehalose is linked to malK (relation type not given).
  Oligopeptide is linked to the complex of oppD2 + oppC3 + oppB3 + oppA3 (relation type not given).
  alpha,alpha-Trehalose/Maltose is linked to the complex of malG2 + malF2 + malE2 (relation type not given).
  Glutathione is linked to the complex of oppDF1 + oppC1 + oppB1 + oppA1 (relation type not given).
  Cellobiose is linked to malK (relation type not given).
  alpha-1,5-L-Arabinobiose/alpha-1,5-L-Arabinotriose/alpha-1,5-L-Arabinotetraose is linked to malK (relation type not given).
  Chitobiose is linked to malK (relation type not given).
  Coelichelin/Fe-enterobactin is linked to the complex of fagA + fagC + fagB (relation type not given).
  D-Glucose/D-Mannose is linked to malK (relation type not given).
  Zinc cation/Manganese/Fe2+ is linked to the complex of mntB1 + mntD1 + mntC1 + mntA1/troA (relation type not given).
  Biotin is linked to the complex of bioM + bioY (relation type not given).
  Biotin is linked to the complex of Cul05146_2136 [ecfT] + bioY (relation type not given).

## Genes
  pstB (Cul05146_1892): Phosphate import ATP-binding protein PstB [K02036; EC 7.3.2.1]
  pstC (Cul05146_1894): phosphate transport system permease protein [K02037]
  pstA (Cul05146_1893): phosphate transport system permease protein [K02038]
  pstS (Cul05146_1895): phosphate transport system substrate-binding protein [K02040]
  metI (Cul05146_0518): D-methionine transport system permease protein [K02072]
  metQ (Cul05146_0520): D-methionine transport system substrate-binding protein [K02073]
  metQ1 (Cul05146_0521): D-methionine transport system substrate-binding protein [K02073]
  bioY (Cul05146_1396): biotin transport system substrate-specific component [K03523]
  opuAC (Cul05146_0148): osmoprotectant transport system substrate-binding protein [K05845]
  opuBD (Cul05146_0083): osmoprotectant transport system permease protein [K05846]
  opuBA (Cul05146_0084): Choline transport ATP-binding protein [K05847; EC 7.6.2.9]
  rfbD (Cul05146_0166): homopolymeric O-antigen transport system permease protein [K09690]
  rfbE (Cul05146_0165): O-antigen export system, ATP-binding protein [K09691; EC 7.5.2.14]
  ftsX (Cul05146_0669): cell division transport system permease protein [K09811]
  ftsE (Cul05146_0668): cell division transport system ATP-binding protein [K09812]
  gluB (Cul05146_0749): glutamate transport system substrate-binding protein [K10005]
  gluC (Cul05146_0750): glutamate transport system permease protein [K10006]
  gluD (Cul05146_0751): glutamate transport system permease protein [K10007]
  gluA (Cul05146_0748): Glutamate ABC transporter domain-containing ATP-binding protein [K10008; EC 7.4.2.1]
  malK (Cul05146_0465): multiple sugar transport system ATP-binding protein [K10112; EC 7.5.2.-]
  malE2 (Cul05146_0594): trehalose/maltose transport system substrate-binding protein [K10236]
  malF2 (Cul05146_0593): trehalose/maltose transport system permease protein [K10237]
  malG2 (Cul05146_0592): trehalose/maltose transport system permease protein [K10238]
  oppD2 (Cul05146_0868): oligopeptide transport system ATP-binding protein [K10823, K15583]
  mntA1 (Cul05146_0159): manganese/zinc/iron transport system substrate-binding protein [K11707]
  troA (Cul05146_0163): manganese/zinc/iron transport system substrate-binding protein [K11707]
  mntC1 (Cul05146_0161): manganese/zinc/iron transport system permease protein [K11708]
  mntD1 (Cul05146_0162): manganese/zinc/iron transport system permease protein [K11709]
  mntB1 (Cul05146_0160): Manganese/zinc/iron transport system ATP-binding protein [K11710; EC 7.2.2.5]
  oppA1 (Cul05146_0438): glutathione transport system substrate-binding protein [K13889]
  oppB1 (Cul05146_0441): glutathione transport system permease protein [K13890]
  oppC1 (Cul05146_0440): glutathione transport system permease protein [K13891]
  oppDF1 (Cul05146_0439): glutathione transport system ATP-binding protein [K13892]
  Cul05146_2133: Hypothetical protein [K14699; EC 7.-.-.-]
  oppA3 (Cul05146_0865): oligopeptide transport system substrate-binding protein [K15580]
  oppB3 (Cul05146_0866): oligopeptide transport system permease protein [K15581]
  oppC3 (Cul05146_0867): oligopeptide transport system permease protein [K15582]
  malE1 (Cul05146_0459): arabinogalactan oligomer / maltooligosaccharide transport system substrate-binding protein [K15770]
  malF1 (Cul05146_0460): arabinogalactan oligomer / maltooligosaccharide transport system permease protein [K15771]
  malG1 (Cul05146_0461): arabinogalactan oligomer / maltooligosaccharide transport system permease protein [K15772]
  cydD (Cul05146_1886): ATP-binding cassette, subfamily C, bacterial CydD [K16013]
  bioM (Cul05146_1397): biotin transport system ATP-binding protein [K16784; EC 7.6.2.-]
  Cul05146_2136: ABC transport system, permease protein [K16785]
  Cul05146_0071: ABC transporter ATP-binding protein [K20490]
  Cul05146_0070: Hypothetical protein [K20491]
  fagA (Cul05146_0046): iron-siderophore transport system permease protein [K23186]
  fagB (Cul05146_0045): iron-siderophore transport system permease protein [K23187]
  fagC (Cul05146_0044): ATP-binding component of ABC transporter [K23188; EC 7.2.2.17, 7.2.2.-]
